One subsystem of Coproplasma_stercorigallinarum_corn_gapFilled_adapted (ParkinsonLab/Chicken_microbiome), a genome-scale metabolic model of an organism or community that the file does not name: 18 reactions and 4 genes.

reaction | equation | compartment | EC | gene rule | PMID
D-fructose-1,6-bisphosphate D-glyceraldehyde-3-phosphate-lyase (glycerone-phosphate-forming) | D-fructose-1,6-bisphosphate <=> Glyceraldehyde3-phosphate + Glycerone-phosphate | cytosol | 4.1.2.13, 4.1.2.7 | k141_1305_566_1429 | -
Sedoheptulose 1,7-bisphosphate D-glyceraldehyde-3-phosphate-lyase | Sedoheptulose 1,7-bisphosphate <=> D-Erythrose4-phosphate + Glycerone-phosphate | cytosol | 4.1.2.13, 4.1.2.7 | k141_1305_566_1429 | -
D-Fructose 1-phosphate D-glyceraldehyde-3-phosphate-lyase | D-fructose-1-phosphate <=> D-Glyceraldehyde + Glycerone-phosphate | cytosol | 4.1.2.13, 4.1.2.7 | k141_1305_566_1429 | -
beta-D-fructose-1,6-bisphosphate D-glyceraldehyde-3-phosphate-lyase (glycerone-phosphate-forming) | 1,6-di-O-phosphonato-beta-D-fructofuranose <=> Glyceraldehyde3-phosphate + Glycerone-phosphate | cytosol | 4.1.2.13, 4.1.2.7 | k141_1305_566_1429 | -
D-Fructose 6-phosphate:D-glyceraldehyde-3-phosphate glycolaldehyde transferase | D-fructose-6-phosphate + Glyceraldehyde3-phosphate <=> D-Xylulose5-phosphate + D-Erythrose4-phosphate | cytosol | 2.2.1.1 | k141_903_398_2062 | -
D-Ribulose-5-phosphate 3-epimerase | D-Ribulose5-phosphate <=> D-Xylulose5-phosphate | cytosol | 5.1.3.1 | k141_329_3_656 | -
Sedoheptulose-7-phosphate:D-glyceraldehyde-3-phosphate glycolaldehyde transferase | Glyceraldehyde3-phosphate + Sedoheptulose7-phosphate <=> ribose-5-phosphate + D-Xylulose5-phosphate | cytosol | 2.2.1.1 | k141_903_398_2062 | -
D-ribose-5-phosphate aldose-ketose-isomerase | ribose-5-phosphate <=> D-Ribulose5-phosphate | cytosol | 5.3.1.6 | - | -
D-ribose-5-phosphate aldose-ketose-isomerase | alpha-D-Ribose 5-phosphate <=> D-Ribulose5-phosphate | cytosol | 5.3.1.6 | - | -
sedoheptulose-7-phosphate:D-glyceraldehyde-3-phosphate glycolaldehydetransferase | ribose-5-phosphate + Aminofructose 6-phosphate <=> Sedoheptulose7-phosphate + Iminoerythrose 4-phosphate | cytosol | 2.2.1.1 | k141_903_398_2062 | -
D-Sedoheptulose-7-phosphate:thiamin diphosphate glycolaldehydetransferase | TPP + Sedoheptulose7-phosphate <=> ribose-5-phosphate + 2-(1,2-Dihydroxyethyl)-TPP | cytosol | 2.2.1.1 | k141_903_398_2062 | -
D-xylulose-5-phosphate:thiamin diphosphate glycolaldehydetransferase | TPP + D-Xylulose5-phosphate <=> Glyceraldehyde3-phosphate + 2-(1,2-Dihydroxyethyl)-TPP | cytosol | 2.2.1.1 | k141_903_398_2062 | -
Sedoheptulose-7-phosphate:D-glyceraldehyde-3-phosphate glycolaldehyde transferase | Glyceraldehyde3-phosphate + Sedoheptulose7-phosphate <=> D-Xylulose5-phosphate + alpha-D-Ribose 5-phosphate | cytosol | 2.2.1.1 | k141_903_398_2062 | -
beta-D-Fructose 6-phosphate:D-glyceraldehyde-3-phosphate glycolaldehyde transferase | Glyceraldehyde3-phosphate + 6-O-phosphonato-beta-D-fructofuranose <=> D-Xylulose5-phosphate + D-Erythrose4-phosphate | cytosol | 2.2.1.1 | k141_903_398_2062 | -
sedoheptulose-7-phosphate:D-glyceraldehyde-3-phosphate glycolaldehydetransferase | Aminofructose 6-phosphate + alpha-D-Ribose 5-phosphate <=> Sedoheptulose7-phosphate + Iminoerythrose 4-phosphate | cytosol | 2.2.1.1 | k141_903_398_2062 | -
D-Sedoheptulose-7-phosphate:thiamin diphosphate glycolaldehydetransferase | TPP + Sedoheptulose7-phosphate <=> 2-(1,2-Dihydroxyethyl)-TPP + alpha-D-Ribose 5-phosphate | cytosol | 2.2.1.1 | k141_903_398_2062 | -
ATP:3-phospho-D-glycerate 1-phosphotransferase | ATP + 3-Phosphoglycerate <=> ADP + 1,3-Bisphospho-D-glycerate | cytosol | 2.7.2.3 | k141_861_2636_1389 | -
Ribulose Phosphate 3 Epimerase | L-ribulose-5-phosphate <=> L-Xylulose 5-phosphate | cytosol | 5.1.3.1 | k141_329_3_656 | -

Subsystem: Calvin-Benson-Bassham cycle